One subsystem of AGORA2 Enterococcus faecium C309, a genome-scale metabolic model of Enterococcus faecium C309, version 2.01: 12 reactions and 19 genes.

reaction | equation | compartment | EC | gene rule | PMID
UDP-apiose:apigenin 7-O-beta-D-glucoside 2-O-beta-D-apiofuranosyltransferase | Apigenin 7-O-beta-D-glucoside + UDP-apiose <-> Apigenin 7-O-[beta-D-apiosyl-(1->2)-beta-D-glucoside] + H+ + UDP | cytosol | - | Y51_RS0106425 | -
arabinotriose arabinosidase | Arabinotriose + 2 H2O -> 3 L-arabinose | extracellular space | 3.2.1.55 | Y51_RS0112105 or E6A31_RS10690 or Y51_RS0112130 or arfA | -
ATP:L-arabinose 1-phosphotransferase | L-arabinose + ATP <-> ADP + beta-L-Arabinose 1-phosphate | cytosol | - | Y51_RS0106475 or WP_002288250.1 | -
Digalacturonate hydrolase | Digalacturonate + H2O <-> 2 D-Galacturonate | cytosol | - | Y51_RS0105460 or WP_002296775.1 | -
Beta-2-1 fructan degradation, extracellular | 2 H2O + Kestose (2 fru, 1 glc inulin-type fructo-oligosaccharide) -> 2 D-Fructose + D-glucose | extracellular space | 3.2.1.65 | - | -
Beta-2-1 fructan degradation, extracellular | 4 H2O + Kestopentaose (4 fru, 1 glc inulin-type fructo-oligosaccharide) -> 4 D-Fructose + D-glucose | extracellular space | 3.2.1.65 | - | -
Beta-2-1 fructan degradation, extracellular | 3 H2O + Kestotetraose (3 fru, 1 glc inulin-type fructo-oligosaccharide) -> 3 D-Fructose + D-glucose | extracellular space | 3.2.1.65 | - | -
a-galactosidase (stachyose) | H2O + Stachyose <-> D-Galactose + Raffinose | cytosol | 3.2.1.22 | Y51_RS0109080 or WP_002302763.1 or Y51_RS0108810 or Y51_RS0109060 or Y51_RS0105490 or WP_002290367.1 or WP_016922342.1 | -
Raffinose galactohydrolase | H2O + Raffinose -> D-Galactose + Sucrose | cytosol | 3.2.1.22 | WP_016922342.1 or WP_002290367.1 or Y51_RS0108810 or Y51_RS0109060 or Y51_RS0105490 or Y51_RS0109080 or WP_002302763.1 | -
raffinose hydrolyzing enzyme | H2O + Raffinose -> D-Fructose + Melibiose | cytosol | 3.2.1.26 | Y51_RS0111545 | -
a-galactosidase (melibiose) | H2O + Melibiose -> D-Galactose + D-glucose | cytosol | 3.2.1.22 | WP_016922342.1 or WP_002290367.1 or Y51_RS0108810 or Y51_RS0109060 or Y51_RS0105490 or WP_002302763.1 or Y51_RS0109080 | -
Vicianin hydrolase | Benzaldehyde cyanohydrin + Vicianose <-> H2O + (R)-Vicianin | cytosol | - | Y51_RS0106200 or WP_002303716.1 | -

Subsystem: Plant polysaccharide degradation